iMF721 4 April 2014 (combogenomics/SyntheticMicrobialLoop): Cysteine and methionine metabolism
Organism: an organism or community that the file does not name
19 reactions and 19 genes.
The model file names no subsystems; reactions are grouped by the subsystem or pathway that their identifiers have in BiGG, VMH, KEGG or MetaCyc, so a group may be only a fragment of its pathway.

1. serine O-acetyltransferase (rxn00423), EC 2.3.1.30
   Acetyl-CoA + L-Serine <=> CoA + O-Acetyl-L-serine  (cytosol)
   Genes: PSHAa0645

2. O3-Acetyl-L-serine acetate-lyase (adding hydrogen sulfide) (rxn00649), EC 2.5.1.65
   H2S + O-Acetyl-L-serine <=> Acetate + H+ + L-Cysteine  (cytosol)
   Genes: PSHAa1918

3. O-Acetyl-L-homoserine acetate-lyase (adding methanethiol) (rxn06078), EC 2.5.1.49
   H2S2O3 + O-Acetyl-L-homoserine + trdrd <=> Acetate + Sulfite + Homocysteine + trdox  (cytosol)
   Genes: PSHAb0477

4. O-Acetyl-L-homoserine succinate-lyase (adding cysteine) (rxn02302), EC 2.5.1.49
   L-Cysteine + O-Acetyl-L-homoserine <=> Acetate + Cystathionine + H+  (cytosol)
   Genes: PSHAa2723

5. O-Acetyl-L-homoserine acetate-lyase (adding methanethiol) (rxn00952), EC 2.5.1.49
   H2S + O-Acetyl-L-homoserine <=> Acetate + H+ + Homocysteine  (cytosol)
   Genes: PSHAb0477

6. 5-Methyltetrahydropteroyltri-L-glutamate:L-homocysteine (rxn03052), EC 2.1.1.14
   Homocysteine + 5-Methyltetrahydropteroyltri-L-glutamate <=> L-Methionine + Tetrahydropteroyltri-L-glutamate  (cytosol)
   Genes: PSHAa1470

7. ATP:L-methione S-adenosyltransferase (rxn00126), EC 2.5.1.6
   H2O + ATP + L-Methionine => Phosphate_HO4P + PPi + S-Adenosyl-L-methionine  (cytosol)
   Genes: PSHAa0670

8. S-Adenosyl-L-methionine carboxy-lyase (rxn00127), EC 4.1.1.50
   S-Adenosyl-L-methionine + H+ <=> CO2 + S-Adenosylmethioninamine  (cytosol)
   Genes: PSHAa0199

9. S-Adenosylmethioninamine:putrescine 3-aminopropyltransferase (rxn01406), EC 2.5.1.16
   Putrescine + S-Adenosylmethioninamine <=> H+ + 5-Methylthioadenosine + Spermidine  (cytosol)
   Genes: PSHAa0232

10. S-Adenosylmethioninamine:putrescine 3-aminopropyltransferase (rxn02061), EC 2.5.1.16, 2.5.1.22
   Spermidine + S-Adenosylmethioninamine <=> H+ + 5-Methylthioadenosine + Spermine  (cytosol)
   Genes: PSHAa2847

11. 5-Methyltetrahydrofolate:L-homocysteine S-methyltransferase (rxn00693), EC 2.1.1.14
   Homocysteine + 5-Methyltetrahydrofolate <=> L-Methionine + Tetrahydrofolate  (cytosol)
   Genes: PSHAa2222 and PSHAa2223

12. L-methionine:oxidized-thioredoxin S-oxidoreductase (rxn06077), EC 1.8.4.13
   H2O + L-Methionine + trdox <=> L-Methionine S-oxide + trdrd  (cytosol)
   Genes: (PSHAa2274) or (PSHAa1243) or (PSHAa1444)

13. O-Succinyl-L-homoserine succinate-lyase (adding cysteine) (rxn05957), EC 2.5.1.48
   H2S + O-Succinyl-L-homoserine <=> Succinate + H+ + Homocysteine  (cytosol)
   Genes: PSHAb0477

14. O-Succinyl-L-homoserine succinate-lyase (adding cysteine) (rxn00740), EC 2.5.1.48
   H2O + O-Succinyl-L-homoserine <=> NH3 + Succinate + H+ + 2-Oxobutyrate  (cytosol)
   Genes: PSHAa2723

15. L-Cysteine L-homocysteine-lyase (deaminating) (rxn00566), EC 4.4.1.1
   H2O + L-Cysteine <=> NH3 + Pyruvate + H2S  (cytosol)
   Genes: PSHAa1925

16. S-Adenosyl-L-homocysteine homocysteinylribohydrolase (rxn00143), EC 3.2.2.9
   H2O + S-Adenosyl-homocysteine <=> Adenine + S-Ribosylhomocysteine  (cytosol)
   Genes: PSHAa0547

17. Acetyl-CoA:L-homoserine O-acetyltransferase (rxn01303), EC 2.3.1.31
   Acetyl-CoA + L-Homoserine => CoA + O-Acetyl-L-homoserine  (cytosol)
   Genes: PSHAa2945

18. Succinyl-CoA:L-homoserine O-succinyltransferase (rxn01304), EC 2.3.1.46
   Succinyl-CoA + L-Homoserine <=> CoA + O-Succinyl-L-homoserine  (cytosol)
   Genes: PSHAa2224

19. S-Methyl-5-thio-D-ribulose-1-phosphate hydro-lyase (rxn05104), EC 4.2.1.109
   methylthioribulose-1-phosphate => H2O + 2,3-diketo5-methylthio-1-phosphopentane  (cytosol)
   Genes: PSHAa2922